One subsystem of SRR9220304.asm1 (Gibbons-Lab/2021_microbiome_course_data), a genome-scale metabolic model of an organism or community that the file does not name: 7 reactions and 13 genes.
The model file names no subsystems; reactions are grouped by the subsystem or pathway that their identifiers have in BiGG, VMH, KEGG or MetaCyc, so a group may be only a fragment of its pathway.

reaction | equation | compartment | EC | gene rule | PMID
UDP N acetylglucosamine diphosphorylase | N-Acetyl-D-glucosamine 1-phosphate + H+ + UTP ⇌ Diphosphate + UDP-N-acetyl-D-galactosamine | cytosol | 2.7.7.23 | k141_20_11 | -
Glutamine synthetase | ATP + L-Glutamate + Ammonium → ADP + L-Glutamine + H+ + Phosphate | cytosol | 6.3.1.2 | k141_24_11 or k141_71_83 | -
Glutaminase | L-Glutamine + H2O → L-Glutamate + Ammonium | cytosol | 1.4.1.13, 1.4.7.1, 3.5.1.2, 3.5.1.38, 4.3.3.6, 6.3.4.2, 6.3.5.2, 6.3.5.4, 6.3.5.5 | k141_36_4 or k141_37_60 or k141_37_61 or k141_73_21 or (k141_71_151 and k141_71_152) | -
Glutamate dehydrogenase  NAD | L-Glutamate + H2O + NAD+ ⇌ 2-Oxoglutarate + H+ + NADH + Ammonium | cytosol | 1.4.1.2, 1.4.1.3, 1.4.1.4 | k141_74_19 | -
Glutamate dehydrogenase (NADP) | L-Glutamate + H2O + NADP+ ⇌ 2-Oxoglutarate + H+ + NADPH + Ammonium | cytosol | 1.4.1.13, 1.4.1.3, 1.4.1.4 | k141_74_19 or (k141_67_14 and k141_73_22) | -
Glutamate synthase  NADH2 | 2-Oxoglutarate + L-Glutamine + H+ + NADH → 2 L-Glutamate + NAD+ | cytosol | 1.4.1.14 | k141_32_47 or k141_73_21 or k141_73_22 or (k141_73_21 and k141_73_22) | -
Glutamate synthase (NADPH) | 2-Oxoglutarate + L-Glutamine + H+ + NADPH → 2 L-Glutamate + NADP+ | cytosol | 1.4.1.13 | k141_32_47 or k141_73_21 or k141_73_22 or (k141_67_14 and k141_73_22) or (k141_73_21 and k141_73_22) | -

Subsystem: Glutamate metabolism